One subsystem of . (ModelSEED/MicrobiomeNotebooks), a genome-scale metabolic model of Odoribacter splanchnicus DSM 20712: 6 reactions and 12 genes.
The model file names no subsystems; reactions are grouped by the subsystem or pathway that their identifiers have in BiGG, VMH, KEGG or MetaCyc, so a group may be only a fragment of its pathway.

- Acetate + Butyryl-CoA => Acetyl-CoA + Butyrate in the cytosol. Butanoyl-CoA:acetate CoA-transferase (EC 2.8.3.8), encoded by GBBCGM_16195 or GBBCGM_16240.
- NAD + 4-Hydroxybutanoate <=> NADH + H+ + 4-Oxobutanoate in the cytosol. 4-Hydroxybutanoate:NAD+ oxidoreductase (EC 1.1.1.61, 1.2.1.16), encoded by GBBCGM_10550.
- ATP + CoA + Acetoacetate => PPi + AMP + H+ + Acetoacetyl-CoA in the cytosol. Acetoacetate:CoA ligase (AMP-forming) (EC 6.2.1.16), encoded by GBBCGM_02650 or GBBCGM_04905 or GBBCGM_04990 or GBBCGM_06635 or GBBCGM_06640 or GBBCGM_14865.
- 3-Butenoyl-CoA <=> Crotonyl-CoA in the cytosol. Vinylacetyl-CoA delta3-delta2-isomerase (EC 5.3.3.3), encoded by GBBCGM_10565.
- Phosphate + Butyryl-CoA => CoA + Butanoylphosphate in the cytosol. butanoyl-CoA:phosphate butanoyltransferase (EC 2.3.1.19), encoded by GBBCGM_03205.
- ADP + Butanoylphosphate => ATP + Butyrate in the cytosol. ATP:butanoate 1-phosphotransferase (EC 2.7.2.7), encoded by GBBCGM_03465.

Genes: GBBCGM_16195, GBBCGM_16240, GBBCGM_10550, GBBCGM_02650, GBBCGM_04905, GBBCGM_04990, GBBCGM_06635, GBBCGM_06640, GBBCGM_14865, GBBCGM_10565, GBBCGM_03205, GBBCGM_03465

Subsystem: Butanoate metabolism